Cardiolipin Biosynthesis CL(18:2(9Z,12Z)/18:2(9Z,12Z)/18:2(9Z,11Z)/18:1(9Z)) (SMP0657579)

Organism: Rattus norvegicus
Category: Metabolite Pathway / Metabolic
Propagated by homology from SMP0217678

Description:
Cardiolipin (CL) is an important component of the inner mitochondrial membrane where it constitutes about 20% of the total lipid composition. It is essential for the optimal function of numerous enzymes that are involved in mitochondrial energy metabolism (Wikipedia). Cardiolipin biosynthesis occurs mainly in the mitochondria, but there also exists an alternative synthesis route for CDP-diacylglycerol that takes place in the endoplasmic reticulum. This second route may supplement this pathway. All membrane-localized enzymes are coloured dark green in the image. First, dihydroxyacetone phosphate (or glycerone phosphate) from glycolysis is used by the cytosolic enzyme glycerol-3-phosphate dehydrogenase [NAD(+)] to synthesize sn-glycerol 3-phosphate. Second, the mitochondrial outer membrane enzyme glycerol-3-phosphate acyltransferase esterifies an acyl-group to the sn-1 position of sn-glycerol 3-phosphate to form 1-acyl-sn-glycerol 3-phosphate (lysophosphatidic acid or LPA). Third, the enzyme 1-acyl-sn-glycerol-3-phosphate acyltransferase converts LPA into phosphatidic acid (PA or 1,2-diacyl-sn-glycerol 3-phosphate) by esterifying an acyl-group to the sn-2 position of the glycerol backbone. PA is then transferred to the inner mitochondrial membrane to continue cardiolipin synthesis. Fourth, magnesium-dependent phosphatidate cytidylyltransferase catalyzes the conversion of PA into CDP-diacylglycerol. Fifth, CDP-diacylglycerol--glycerol-3-phosphate 3-phosphatidyltransferase synthesizes phosphatidylglycerophosphate (PGP). Sixth, phosphatidylglycerophosphatase and protein-tyrosine phosphatase dephosphorylates PGP to form phosphatidylglycerol (PG). Last, cardiolipin synthase catalyzes the synthesis of cardiolipin by transferring a phosphatidyl group from a second CDP-diacylglycerol to PG. It requires a divalent metal cation cofactor.

References:
PMID 15057822, PMID 22673903, PMID 15489334, PMID 15632090